One subsystem of blankName (saracardoso/Metabolic_Models), a genome-scale metabolic model of Homo sapiens: 4034 reactions and 586 genes (part 8 of 20).

- chloride [extracellular] + Na+ [extracellular] + tryptophan [extracellular] → chloride [cytosol] + Na+ [cytosol] + tryptophan [cytosol]. Tyrptophan Transport by B0At3, encoded by CLTRN and SLC6A18. Closed in the default model.
- tyrosine [cytosol] + valine [extracellular] ⇌ tyrosine [extracellular] + valine [cytosol]. MAR05546, encoded by SLC7A5. PMID 14770309, 14770310.
- Na+ [extracellular] + tyrosine [extracellular] → Na+ [cytosol] + tyrosine [cytosol]. MAR05318, encoded by SLC6A19 or SLC6A14. Closed in the default model.
- tyrosine [cytosol] → tyrosine [extracellular]. MAR05074, encoded by (SLC7A8 and SLC3A2) or SLC7A2 or SLC7A5 or SLC16A10 or SLC36A1 or SLC7A1 or SLC43A1 or SLC7A7 or SLC7A3 or SLC43A2. PMID 12930836, 16288981, 911815, 10049700, 10574970, 11389679, 11557028, 11564694, 12824232, 14574404. Closed in the default model.
- Na+ [extracellular] + tyrosine [extracellular] + valine [cytosol] → Na+ [cytosol] + tyrosine [cytosol] + valine [extracellular]. MAR05703, encoded by SLC7A6. PMID 14770309, 14770310.
- Na+ [extracellular] + tyrosine [cytosol] + valine [extracellular] → Na+ [cytosol] + tyrosine [extracellular] + valine [cytosol]. MAR05774, encoded by SLC7A6. PMID 14770309, 14770310.
- chloride [extracellular] + 2 Na+ [extracellular] + tyrosine [extracellular] → chloride [cytosol] + 2 Na+ [cytosol] + tyrosine [cytosol]. Transport of L-Tyrosine by Atb0 Transporter, encoded by SLC6A14. PMID 18195088. Closed in the default model.
- tyrosine [cytosol] + H+ [inner mitochondria] → H+ [mitochondria] + tyrosine [mitochondria]. MAR05099, no gene assigned. PMID 12930836, 16288981, 911815, 10049700, 10574970, 11389679, 11557028, 11564694, 12824232, 14574404. Closed in the default model.
- tyrosine [cytosol] → tyrosine [mitochondria]. Vesicular Transport, no gene assigned. PMID 10049700, 10574970, 11389679, 11557028, 11564694, 12824232, 12930836, 14574404, 16288981, 911815. Closed in the default model.
- chloride [extracellular] + Na+ [extracellular] + tyrosine [extracellular] → chloride [cytosol] + Na+ [cytosol] + tyrosine [cytosol]. Tyrosine Transport by B0At3, encoded by CLTRN and SLC6A18. Closed in the default model.
- Na+ [extracellular] + threonine [extracellular] + valine [cytosol] → Na+ [cytosol] + threonine [cytosol] + valine [extracellular]. MAR05794, encoded by SLC7A6. PMID 14770309, 14770310.
- Na+ [extracellular] + threonine [cytosol] + valine [extracellular] → Na+ [cytosol] + threonine [extracellular] + valine [cytosol]. MAR05779, encoded by SLC7A6. PMID 14770309, 14770310.
- chloride [extracellular] + 2 Na+ [extracellular] + threonine [extracellular] → chloride [cytosol] + 2 Na+ [cytosol] + threonine [cytosol]. Transport of L-Threonine by Atb0 Transporter, encoded by SLC6A14. PMID 18195088. Closed in the default model.
- lysine [extracellular] + threonine [cytosol] → lysine [cytosol] + threonine [extracellular]. MAR05920, encoded by SLC7A9 and SLC7A6 and SLC3A1. PMID 14770309, 14770310.
- ornithine [extracellular] + threonine [cytosol] → ornithine [cytosol] + threonine [extracellular]. MAR05952, encoded by SLC7A9 and SLC7A6 and SLC3A1. PMID 14770309, 14770310.
- threonine [cytosol] → threonine [mitochondria]. MAR05117, no gene assigned. PMID 911815, 12930836, 16288981. Closed in the default model.
- ornithine [extracellular] + valine [cytosol] → ornithine [cytosol] + valine [extracellular]. MAR05951, encoded by SLC7A9 and SLC7A6 and SLC3A1. PMID 14770309, 14770310.
- chloride [extracellular] + 2 Na+ [extracellular] + valine [extracellular] → chloride [cytosol] + 2 Na+ [cytosol] + valine [cytosol]. MAR09598, encoded by SLC6A9 or SLC6A14. Closed in the default model.
- valine [cytosol] + H+ [inner mitochondria] → H+ [mitochondria] + valine [mitochondria]. MAR05118, no gene assigned. Closed in the default model.
- valine [cytosol] → valine [mitochondria]. Valine Reversible Mitochondrial Transport, no gene assigned. PMID 11004451. Closed in the default model.
- chloride [extracellular] + Na+ [extracellular] + valine [extracellular] → chloride [cytosol] + Na+ [cytosol] + valine [cytosol]. Valine Transport by B0At3, encoded by CLTRN and SLC6A18. Closed in the default model.
- lysine [extracellular] + Na+ [extracellular] → lysine [cytosol] + Na+ [cytosol]. MAR08917, encoded by SLC22A5 or SLC6A14. Closed in the default model.
- chloride [extracellular] + lysine [extracellular] + 2 Na+ [extracellular] → chloride [cytosol] + lysine [cytosol] + 2 Na+ [cytosol]. MAR09596, encoded by SLC6A9 or SLC6A14. Closed in the default model.
- H+ [extracellular] + proline [extracellular] → H+ [cytosol] + proline [cytosol]. MAR06373, encoded by SLC36A1 or SLC36A4 or SLC36A3 or SLC36A2. PMID 12748860. Closed in the default model.
- glutamate [mitochondria] + proline [cytosol] → glutamate [cytosol] + proline [mitochondria]. MAR04963, no gene assigned. PMID 11004451, 8898903. Closed in the default model.
- cystine [extracellular] + glutamate [cytosol] → cystine [cytosol] + glutamate [extracellular]. MAR04931, encoded by SLC7A11 and SLC3A2. PMID 14770309, 14770310.
- glutamate [extracellular] + H+ [extracellular] + K+ [cytosol] + 3 Na+ [extracellular] → glutamate [cytosol] + H+ [cytosol] + K+ [extracellular] + 3 Na+ [cytosol]. MAR04932, encoded by SLC1A3 or SLC1A6 or SLC1A1 or SLC1A2 or SLC1A7. PMID 14530974. Closed in the default model.
- ATP [cytosol] + glutamate [cytosol] + H2O [cytosol] → ADP [cytosol] + glutamate [extracellular] + H+ [cytosol] + Pi [cytosol]. MAR05332, encoded by SLC17A6 or SLC17A7 or SLC17A8. Closed in the default model.
- glutamate [extracellular] + Na+ [extracellular] → glutamate [cytosol] + Na+ [cytosol]. MAR05330, encoded by SLC1A3 or SLC1A6 or SLC1A1 or SLC1A2 or SLC1A7 or SLC6A19 or SLC25A20. PMID 10823827. Closed in the default model.
- aspartate [mitochondria] + glutamate [cytosol] + H+ [inner mitochondria] → aspartate [cytosol] + glutamate [mitochondria] + H+ [mitochondria]. MAR03825, encoded by SLC25A13 or SLC25A12. PMID 14598172, 18406340.
- aspartate [cytosol] → aspartate [extracellular]. MAR09737, no gene assigned. Closed in the default model.
- aspartate [extracellular] + Na+ [extracellular] → aspartate [cytosol] + Na+ [cytosol]. MAR05328, encoded by SLC1A3 or SLC1A6 or SLC1A1 or SLC1A2 or SLC25A20. PMID 10823827. Closed in the default model.
- 3-sulfinoalanine [cytosol] + aspartate [mitochondria] ⇌ 3-sulfinoalanine [mitochondria] + aspartate [cytosol]. MAR03863, encoded by SLC25A13 or SLC25A12.
- 3-sulfinoalanine [mitochondria] + glutamate [cytosol] + H+ [inner mitochondria] → 3-sulfinoalanine [cytosol] + glutamate [mitochondria] + H+ [mitochondria]. MAR03864, encoded by SLC25A13 or SLC25A12.
- aspartate [extracellular] + H+ [extracellular] + K+ [cytosol] + 3 Na+ [extracellular] → aspartate [cytosol] + H+ [cytosol] + K+ [extracellular] + 3 Na+ [cytosol]. MAR05447, encoded by SLC1A3 or SLC1A6 or SLC1A1 or SLC1A2 or SLC1A7. PMID 14530974. Closed in the default model.
- aspartate [extracellular] + Na+ [extracellular] + proline [cytosol] → aspartate [cytosol] + Na+ [cytosol] + proline [extracellular]. Aspartate Intake by System Asct-1 Transporter, encoded by SLC1A4. PMID 14502423, 11824937.
- 2 Na+ [extracellular] + proline [extracellular] → 2 Na+ [cytosol] + proline [cytosol]. MAR08938, encoded by SLC6A7. Closed in the default model.
- proline [cytosol] + H+ [inner mitochondria] → H+ [mitochondria] + proline [mitochondria]. MAR05125, no gene assigned. PMID 11004451. Closed in the default model.
- proline [mitochondria] + H+ [inner mitochondria] → H+ [mitochondria] + proline [cytosol]. MAR05126, no gene assigned. Closed in the default model.
- H+ [lysosome] + proline [lysosome] ⇌ H+ [cytosol] + proline [cytosol]. Transport of L-Proline   via Proton Symport, Reversible, Lysosomal (EC 1.14.11.2), encoded by SLC36A1. PMID 11390972, 11959859.
- proline [cytosol] → proline [mitochondria]. Transport of L-Proline, Mitochondrial (EC 1.5.99.8), no gene assigned. Closed in the default model.
- H2O + L-Prolinylglycine ⇌ glycine + proline in the cytosol. Hydrolysis of Glycylproline, encoded by PEPD. PMID 15552267.
- ATP [cytosol] + 3 glycine [cytosol] + H2O [cytosol] → ADP [cytosol] + 3 glycine [extracellular] + H+ [cytosol] + Pi [cytosol]. MAR07737, encoded by SLC32A1. Closed in the default model.
- glycine [extracellular] + H+ [extracellular] → glycine [cytosol] + H+ [cytosol]. MAR06371, encoded by SLC36A1 or SLC36A4 or SLC36A3 or SLC36A2. PMID 12748860. Closed in the default model.
- glycine [cytosol] ⇌ glycine [mitochondria]. MAR05124, encoded by SLC25A38. PMID 27476175.
- glycine [cytosol] ⇌ glycine [peroxisome]. MAR03848, no gene assigned.
- glycine [lysosome] + H+ [lysosome] ⇌ glycine [cytosol] + H+ [cytosol]. Transport of Glycine   via Proton Symport, Reversible, Lysosomal (EC 2.7.1.31), encoded by SLC36A1. PMID 11390972, 11959859.
- ATP [cytosol] + glycine [cytosol] + H2O [cytosol] → ADP [cytosol] + glycine [extracellular] + H+ [cytosol] + Pi [cytosol]. Secretion of Glycine  via Secretory Vesicle (ATP Driven), encoded by SLC32A1. PMID 12750892, 15383652. Closed in the default model.
- D-serine [cytosol] + glycine [extracellular] → D-serine [extracellular] + glycine [cytosol]. MAR08734, encoded by SLC7A10 and SLC3A2. Closed in the default model.
- D-serine [extracellular] → D-serine [cytosol]. MAR09191, encoded by SLC7A10 and SLC3A2. Closed in the default model.
- D-serine [cytosol] + glutamine [extracellular] → D-serine [extracellular] + glutamine [cytosol]. MAR08733, encoded by SLC7A10 and SLC3A2. Closed in the default model.
- H2O + Glycylsarcosine ⇌ glycine + sarcosine in the cytosol. Hydrolysis of Glycylsarcosine for Uptake, encoded by TPP1. PMID 6746633, 4778946, 7171621, 3293467.
- H2O + Glycylleucine ⇌ glycine + leucine in the cytosol. Hydrolysis of Glycylleucine, encoded by DPEP1 or CNDP2. PMID 4074331, 964683.
- H2O + Glycylproline ⇌ glycine + proline in the cytosol. Hydrolysis of Prolylglycine, encoded by PEPD. PMID 14580160, 2317925, 18340504.
- glutamate [extracellular] + Na+ [extracellular] + proline [cytosol] → glutamate [cytosol] + Na+ [cytosol] + proline [extracellular]. Glutamate Intake by System Asct-1 Transporter, encoded by SLC1A4. PMID 14502423, 11824937.
- glutamate [cytosol] + H+ [cytosol] → glutamate [mitochondria] + H+ [mitochondria]. MAR05122, encoded by SLC25A22 or SLC25A18. PMID 14598172, 8132483. Closed in the default model.
- glutamate [cytosol] ⇌ glutamate [endoplasmic reticulum]. MAR08888, no gene assigned.
- glutamate [cytosol] + orotate [extracellular] ⇌ glutamate [extracellular] + orotate [cytosol]. Orotate-Glutamate Antiport (EC 3.1.1.31), encoded by SLC22A7.
- chloride [extracellular] + glutamate [extracellular] + Na+ [extracellular] → chloride [cytosol] + glutamate [cytosol] + Na+ [cytosol]. Glutamate Transport by B0At3, encoded by CLTRN and SLC6A18. Closed in the default model.
- orotate [cytosol] → orotate [extracellular]. MAR04875, no gene assigned. PMID 7419607. Closed in the default model.
- H+ [extracellular] + orotate [extracellular] → H+ [cytosol] + orotate [cytosol]. Orotate Transporter, no gene assigned. PMID 21749716. Closed in the default model.
- chloride [extracellular] + Na+ [extracellular] + proline [extracellular] → chloride [cytosol] + Na+ [cytosol] + proline [cytosol]. MAR09617, encoded by SLC6A7. Closed in the default model.
- chloride [extracellular] + 2 Na+ [extracellular] + proline [extracellular] → chloride [cytosol] + 2 Na+ [cytosol] + proline [cytosol]. Transport of L-Proline by the Apical Imino Amino Acid Transporters, encoded by CLTRN and SLC6A20. PMID 19657969, 15632147, 18195088, 18400692. Closed in the default model.
- leucine [cytosol] + 3-Methylhistidine [extracellular] → leucine [extracellular] + 3-Methylhistidine [cytosol]. Transport of Methyl-Histidine by System L Transport (Lat1) (EC 3.1.1.4), no gene assigned. PMID 2506342. Closed in the default model.
- Na+ [cytosol] + 3-Methylhistidine [cytosol] ⇌ Na+ [extracellular] + 3-Methylhistidine [extracellular]. Transport of Methyl-Histidine by System N Transport (EC 3.1.1.4), no gene assigned. PMID 2506342.
- phenylalanine [cytosol] + 3-Methylhistidine [extracellular] → phenylalanine [extracellular] + 3-Methylhistidine [cytosol]. Transport of Methyl-Histidine by System L Transport (Lat2) (EC 3.1.1.4), no gene assigned. PMID 2506342. Closed in the default model.
- sarcosine [cytosol] ⇌ sarcosine [extracellular]. MAR04982, no gene assigned. PMID 11004451, 4684694, 5096515, 7388024.
- sarcosine [cytosol] ⇌ sarcosine [mitochondria]. MAR08731, no gene assigned.
- sarcosine [cytosol] → sarcosine [peroxisome]. MAR03850, no gene assigned. Closed in the default model.
- glycine [extracellular] + H+ [cytosol] + Na+ [extracellular] → glycine [cytosol] + H+ [extracellular] + Na+ [cytosol]. MAR09606, encoded by SLC38A5.
- chloride [extracellular] + glycine [extracellular] + Na+ [extracellular] → chloride [cytosol] + glycine [cytosol] + Na+ [cytosol]. MAR09616, encoded by SLC6A5 or SLC6A9. Closed in the default model.
- H+ [cytosol] + ornithine [mitochondria] → H+ [mitochondria] + ornithine [cytosol]. MAR05105, encoded by SLC25A15 or SLC25A2. PMID 14598172, 8132483.
- citrulline [cytosol] + ornithine [mitochondria] → citrulline [mitochondria] + ornithine [cytosol]. Mitochondrial Carrier (Mc) Tcdb:2.A.29.19.1, encoded by SLC25A2. PMID 14770309, 14770310. Closed in the default model.
- homoserine [cytosol] + ornithine [extracellular] → homoserine [extracellular] + ornithine [cytosol]. MAR05953, encoded by SLC7A9 and SLC7A6 and SLC3A1. PMID 14770309, 14770310.
- phenylalanine [cytosol] + H+ [inner mitochondria] → H+ [mitochondria] + phenylalanine [mitochondria]. MAR05115, no gene assigned.
- phenylalanine [mitochondria] + H+ [inner mitochondria] → H+ [mitochondria] + phenylalanine [cytosol]. MAR05116, no gene assigned. Closed in the default model.
- isoleucine [cytosol] + H+ [inner mitochondria] → H+ [mitochondria] + isoleucine [mitochondria]. MAR05107, no gene assigned. Closed in the default model.
- isoleucine [cytosol] → isoleucine [mitochondria]. Transport of Isoleucine, Mitochondrial (EC 1.1.1.42), no gene assigned. PMID 11004451. Closed in the default model.
- histidine [cytosol] + H+ [inner mitochondria] → H+ [mitochondria] + histidine [mitochondria]. MAR06325, encoded by SLC25A2. Closed in the default model.
- histidine [mitochondria] + H+ [inner mitochondria] → H+ [mitochondria] + histidine [cytosol]. MAR06326, encoded by SLC25A2. PMID 14598172, 8132483. Closed in the default model.
- chloride [extracellular] + histidine [extracellular] + 2 Na+ [extracellular] → chloride [cytosol] + histidine [cytosol] + 2 Na+ [cytosol]. MAR09593, encoded by SLC6A9 or SLC6A14. Closed in the default model.
- glutamine [extracellular] + H+ [cytosol] + Na+ [extracellular] → glutamine [cytosol] + H+ [extracellular] + Na+ [cytosol]. MAR06380, encoded by SLC38A5 or SLC38A1 or SLC38A2 or SLC38A4 or SLC6A14. PMID 12845534. Closed in the default model.
- chloride [extracellular] + glutamine [extracellular] + 2 Na+ [extracellular] → chloride [cytosol] + glutamine [cytosol] + 2 Na+ [cytosol]. Transport of L-Glutamine by Atb0 Transporter, encoded by SLC6A14. PMID 18195088. Closed in the default model.
- chloride [extracellular] + glutamine [extracellular] + Na+ [extracellular] → chloride [cytosol] + glutamine [cytosol] + Na+ [cytosol]. Glutamine Transport by B0At3, encoded by CLTRN and SLC6A18. Closed in the default model.
- putrescine [extracellular] → putrescine [cytosol]. Diffusion of Putriscine into the Endothelial Cells, no gene assigned. PMID 9505881, 11564949. Closed in the default model.
- putrescine [cytosol] → putrescine [mitochondria]. MAR04959, no gene assigned. PMID 1526979. Closed in the default model.
- alanine [extracellular] + Na+ [extracellular] + trans-4-hydroxy-L-proline [cytosol] → alanine [cytosol] + Na+ [cytosol] + trans-4-hydroxy-L-proline [extracellular]. Transport of Hydroxy-Proline, encoded by SLC1A4. PMID 14502423, 17475673.
- chloride [extracellular] + 2 Na+ [extracellular] + trans-4-hydroxy-L-proline [extracellular] → chloride [cytosol] + 2 Na+ [cytosol] + trans-4-hydroxy-L-proline [cytosol]. Transport of L-Oh-Proline by the Apical Imino Amino Acid Transporters in Kidney And Intestine, encoded by CLTRN and SLC6A20. PMID 19657969, 15632147, 18195088, 18400692, 19184091.
- trans-4-hydroxy-L-proline [extracellular] → trans-4-hydroxy-L-proline [mitochondria]. Transport of Trans-4-Hydroxy-L-Proline, no gene assigned. Closed in the default model.
- alanine [extracellular] + chloride [extracellular] + Na+ [extracellular] → alanine [cytosol] + chloride [cytosol] + Na+ [cytosol]. Alanine Transport by B0At3, encoded by CLTRN and SLC6A18. Closed in the default model.
- beta-alanine [extracellular] + chloride [extracellular] + 2 Na+ [extracellular] → beta-alanine [cytosol] + chloride [cytosol] + 2 Na+ [cytosol]. MAR09601, encoded by SLC6A6 or SLC6A9 or SLC6A14. Closed in the default model.
- ATP [cytosol] + 3 beta-alanine [cytosol] + H2O [cytosol] → ADP [cytosol] + 3 beta-alanine [extracellular] + H+ [cytosol] + Pi [cytosol]. MAR07736, encoded by SLC32A1.
- beta-alanine [extracellular] → beta-alanine [cytosol]. MAR04952, no gene assigned. PMID 10721894, 11787643, 12269802, 12504794, 16955229, 17401668, 18599538, 3132542, 487087, 551321, 6418146, 7731061, 8010975, 8382624, 8654117, 8899554, 911815, 917262. Closed in the default model.
- beta-alanine [cytosol] → beta-alanine [mitochondria]. MAR04953, no gene assigned. PMID 10721894, 11787643, 12269802, 12504794, 16955229, 17401668, 18599538, 3132542, 487087, 551321, 6418146, 7731061, 8010975, 8382624, 8654117, 8899554, 911815, 917262. Closed in the default model.
- ATP [cytosol] + beta-alanine [cytosol] + H2O [cytosol] → ADP [cytosol] + beta-alanine [extracellular] + H+ [cytosol] + Pi [cytosol]. B-Alanine Secretion via Secretory Vesicle (ATP Driven) (EC 2.3.1.65), encoded by SLC32A1. PMID 12750892, 15383652. Closed in the default model.
- beta-alanine [extracellular] + 2 chloride [extracellular] + 3 Na+ [extracellular] → beta-alanine [cytosol] + 2 chloride [cytosol] + 3 Na+ [cytosol]. MAR09602, encoded by SLC6A12. Closed in the default model.
- beta-alanine [extracellular] + H+ [extracellular] → beta-alanine [cytosol] + H+ [cytosol]. Transport of Beta Alanine by Pat1 in Renal And Intestinal Cells, encoded by SLC36A1. PMID 17123464, 18400692, 11390972, 15345686, 18195088. Closed in the default model.
- betaine [extracellular] + 2 chloride [extracellular] + 3 Na+ [extracellular] → betaine [cytosol] + 2 chloride [cytosol] + 3 Na+ [cytosol]. MAR09603, encoded by SLC6A12. Closed in the default model.
- 4-aminobutyrate [extracellular] + 2 chloride [extracellular] + 3 Na+ [extracellular] → 4-aminobutyrate [cytosol] + 2 chloride [cytosol] + 3 Na+ [cytosol]. MAR09604, encoded by SLC6A12. Closed in the default model.
- 3 4-aminobutyrate [cytosol] + ATP [cytosol] + H2O [cytosol] → 3 4-aminobutyrate [extracellular] + ADP [cytosol] + H+ [cytosol] + Pi [cytosol]. MAR07738, encoded by SLC32A1.
- 4-aminobutyrate [extracellular] + 2 Na+ [extracellular] → 4-aminobutyrate [cytosol] + 2 Na+ [cytosol]. MAR04691, encoded by SLC6A13 or SLC6A12 or SLC6A11 or SLC6A1. Closed in the default model.
- 4-aminobutyrate [cytosol] ⇌ 4-aminobutyrate [mitochondria]. MAR04692, no gene assigned.
- 4-aminobutyrate [cytosol] + ATP [cytosol] + H2O [cytosol] → 4-aminobutyrate [extracellular] + ADP [cytosol] + H+ [cytosol] + Pi [cytosol]. GABA Secretion via Secretory Vesicle (ATP Driven), encoded by SLC32A1. PMID 12750892, 15383652. Closed in the default model.
- 4-aminobutyrate [extracellular] + H+ [extracellular] → 4-aminobutyrate [cytosol] + H+ [cytosol]. MAR08354, encoded by SLC36A1. Closed in the default model.
- 4-aminobutyrate [extracellular] + chloride [extracellular] + 2 Na+ [extracellular] → 4-aminobutyrate [cytosol] + chloride [cytosol] + 2 Na+ [cytosol]. MAR09613, encoded by SLC6A13 or SLC6A11 or SLC6A1. Closed in the default model.
- 4-aminobutyrate [extracellular] + chloride [extracellular] + Na+ [extracellular] → 4-aminobutyrate [cytosol] + chloride [cytosol] + Na+ [cytosol]. GABA Transport by Bgt, encoded by SLC6A12. Closed in the default model.
- chloride [extracellular] + choline [extracellular] + Na+ [extracellular] → chloride [cytosol] + choline [cytosol] + Na+ [cytosol]. MAR09620, encoded by SLC5A7. Closed in the default model.
- choline [cytosol] ⇌ choline [extracellular]. MAR04954, encoded by SLC44A1 or SLC22A2 or SLC44A2 or SLC44A5 or SLC44A3 or SLC22A1 or SLC22A5 or SLC44A4. PMID 16636297, 18632827, 8707261.
- choline [extracellular] + Na+ [extracellular] → choline [cytosol] + Na+ [cytosol]. MAR07734, encoded by SLC5A7. Closed in the default model.
- choline [cytosol] → choline [mitochondria]. MAR08657, no gene assigned. Closed in the default model.
- choline [cytosol] → choline [nucleus]. MAR08361, no gene assigned. Closed in the default model.
- choline [cytosol] → choline [Golgi apparatus]. MAR08524, no gene assigned. Closed in the default model.
- choline [cytosol] → choline [endoplasmic reticulum]. MAR08526, no gene assigned. Closed in the default model.
- 2 chloride [extracellular] + H2O [cytosol] → 2 chloride [cytosol] + H2O [extracellular]. Chloride Transport via Hydroxide Antiport (2:1) (EC 2.7.3.2), encoded by SLC26A6. PMID 12759755. Closed in the default model.
- chloride [extracellular] + Na+ [extracellular] + taurine [extracellular] → chloride [cytosol] + Na+ [cytosol] + taurine [cytosol]. Neurotransmitter:Sodium Symporter (Nss) Tcdb:2.A.22.3.3 (EC 2.3.1.86), encoded by SLC6A6. PMID 12719981.
- taurine [cytosol] ⇌ taurine [peroxisome]. MAR04986, encoded by SLC6A6.
- Na+ [cytosol] + taurine [cytosol] ⇌ Na+ [peroxisome] + taurine [peroxisome]. MAR05452, encoded by SLC6A6.
- taurine [cytosol] → taurine [extracellular]. Secretion of Taurine, no gene assigned. PMID 14992263.
- 2 Na+ [extracellular] + taurine [extracellular] → 2 Na+ [cytosol] + taurine [cytosol]. MAR05451, encoded by SLC6A6.
- H+ [extracellular] + taurine [extracellular] → H+ [cytosol] + taurine [cytosol]. Transport of Taurine by Pat1, encoded by SLC36A1. PMID 19074966, 18195088, 18400692, 15345686, 17123464, 11416204. Closed in the default model.
- chloride [extracellular] + 2 Na+ [extracellular] + guanidinoacetate [extracellular] → chloride [cytosol] + guanidinoacetate [cytosol] + 2 Na+ [cytosol]. Transport of Guanidinoacetic Acid, no gene assigned. Closed in the default model.
- guanidinoacetate [extracellular] ⇌ guanidinoacetate [cytosol]. Transport of Guanidinoacetic Acid, no gene assigned.
- chloride [extracellular] + 2 Na+ [extracellular] + 3-ureidopropionate [extracellular] → 3-ureidopropionate [cytosol] + chloride [cytosol] + 2 Na+ [cytosol]. Transport of 3-Ureidopropionate, no gene assigned. Closed in the default model.
- L-cysteate [cytosol] → L-cysteate [mitochondria]. Transport of L-Cysteate, Diffusion, no gene assigned. Closed in the default model.
- L-carnitine [cytosol] + linoleic-carnitine [peroxisome] → L-carnitine [peroxisome] + linoleic-carnitine [cytosol]. Facilitated Diffusion, no gene assigned. PMID 14598172, 1735445, 18406340, 1988962, 2351134, 2355017, 6361812, 7892212, 8132483.
- linoleic-carnitine [cytosol] + Na+ [cytosol] → Na+ [extracellular] + linoleic-carnitine [extracellular]. Transport of Linoleyl Carnitine, Sodium Symport (EC 3.1.1.4), no gene assigned. Closed in the default model.
- linoleic-carnitine [cytosol] ⇌ linoleic-carnitine [extracellular]. Transport of Linoleyl Carnitine, Diffusion, no gene assigned.
- linoleic-carnitine [extracellular] → linoleic-carnitine [cytosol]. Transport of Linoleyl Carnitine, no gene assigned. Closed in the default model.
- L-carnitine [cytosol] + arachidonyl-carnitine [peroxisome] → arachidonyl-carnitine [cytosol] + L-carnitine [peroxisome]. Facilitated Diffusion, no gene assigned. PMID 14598172, 1735445, 18406340, 1988962, 2351134, 2355017, 6361812, 7892212, 8132483.
- L-carnitine [endoplasmic reticulum] + oleate [cytosol] ⇌ L-carnitine [cytosol] + oleate [endoplasmic reticulum]. Utilized Transport, no gene assigned. PMID 17466261.
- L-carnitine [endoplasmic reticulum] + stearidonic acid [cytosol] ⇌ L-carnitine [cytosol] + stearidonic acid [endoplasmic reticulum]. Utilized Transport, no gene assigned. PMID 17466261.
- gamma-linolenate [endoplasmic reticulum] + L-carnitine [cytosol] → gamma-linolenate [cytosol] + L-carnitine [endoplasmic reticulum]. Utilized Transport, no gene assigned. PMID 17466261. Closed in the default model.
- ATP [cytosol] + gamma-linolenate [cytosol] + H2O [cytosol] → ADP [cytosol] + gamma-linolenate [extracellular] + H+ [cytosol] + Pi [cytosol]. MAR00403, encoded by ABCA1. PMID 16858612.
- gamma-linolenate [extracellular] → gamma-linolenate [cytosol]. MAR00400, encoded by SLC27A6 or FABP3 or SLC27A1 or CD36 or SLC27A3 or FABP2 or FABP1 or FABP7 or FABP5 or SLC27A4 or FABP6 or FABP4 or FABP12 or FABP9. PMID 12883891, 12856180, 11023036, 1554704, 18021224, 4553030, 793184, 8725559, 8781017, 12739169. Closed in the default model.
- L-carnitine [endoplasmic reticulum] + linoleate [cytosol] → L-carnitine [cytosol] + linoleate [endoplasmic reticulum]. Utilized Transport, no gene assigned. PMID 17466261. Closed in the default model.
- L-carnitine [cytosol] + linolenate [endoplasmic reticulum] → L-carnitine [endoplasmic reticulum] + linolenate [cytosol]. Utilized Transport, no gene assigned. PMID 17466261. Closed in the default model.
- L-carnitine [endoplasmic reticulum] + palmitolate [cytosol] → L-carnitine [cytosol] + palmitolate [endoplasmic reticulum]. Utilized Transport, no gene assigned. PMID 17466261. Closed in the default model.
- dihomo-gamma-linolenate [endoplasmic reticulum] + L-carnitine [cytosol] → dihomo-gamma-linolenate [cytosol] + L-carnitine [endoplasmic reticulum]. Utilized Transport, no gene assigned. PMID 17466261. Closed in the default model.
- ATP [cytosol] + dihomo-gamma-linolenate [cytosol] + H2O [cytosol] → ADP [cytosol] + dihomo-gamma-linolenate [extracellular] + H+ [cytosol] + Pi [cytosol]. MAR00407, encoded by ABCA1. PMID 16858612. Closed in the default model.
- dihomo-gamma-linolenate [extracellular] → dihomo-gamma-linolenate [cytosol]. MAR00404, encoded by SLC27A6 or FABP3 or SLC27A1 or CD36 or SLC27A3 or FABP2 or FABP1 or FABP7 or FABP5 or SLC27A4 or FABP6 or FABP4 or FABP12 or FABP9. PMID 12856180, 12883891, 11023036, 1554704, 18021224, 4553030, 793184, 8725559, 8781017, 12739169.
- ATP [cytosol] + H2O [cytosol] + linolenate [cytosol] → ADP [cytosol] + H+ [cytosol] + linolenate [extracellular] + Pi [cytosol]. MAR00351, encoded by ABCA1. PMID 16858612. Closed in the default model.
- linolenate [extracellular] → linolenate [cytosol]. MAR00348, encoded by SLC27A6 or FABP3 or SLC27A1 or CD36 or SLC27A3 or FABP2 or FABP1 or FABP7 or FABP5 or SLC27A4 or FABP6 or FABP4 or FABP12 or FABP9. PMID 12883891, 12856180, 11023036, 1554704, 18021224, 4553030, 793184, 8725559, 8781017, 12739169.
- 2 oleate [cytosol] ⇌ 2 oleate [endoplasmic reticulum]. Transport of Octadecenoyl Coeznyme A into the Enterocytes, encoded by FABP1. PMID 9555061, 18511927, 9054409, 9082452, 19019918.
- L-carnitine [extracellular] + palmitolate [cytosol] → L-carnitine [cytosol] + palmitolate [extracellular]. Transport of Hexadecenoate (N-C16:1) via Carnitine Antiport (EC 2.7.8.27), no gene assigned. PMID 22041191. Closed in the default model.
- palmitolate [extracellular] → palmitolate [cytosol]. MAR00225, encoded by SLC27A6 or FABP3 or SLC27A1 or CD36 or SLC27A3 or FABP2 or FABP1 or FABP7 or FABP5 or SLC27A4 or FABP6 or FABP4 or FABP12 or FABP9. PMID 12856180, 12883891, 11023036, 1554704, 18021224, 4553030, 793184, 8725559, 8781017, 12739169. Closed in the default model.
- ATP [cytosol] + H2O [cytosol] + palmitolate [cytosol] → ADP [cytosol] + H+ [cytosol] + palmitolate [extracellular] + Pi [cytosol]. MAR00231, encoded by ABCA1. PMID 16858612.
- palmitate [endoplasmic reticulum] → palmitate [cytosol]. Palmitate Er Export, no gene assigned. Closed in the default model.
- ATP [cytosol] + H2O [cytosol] + palmitate [cytosol] → ADP [cytosol] + H+ [cytosol] + palmitate [extracellular] + Pi [cytosol]. MAR00224, encoded by ABCA1. PMID 16858612.
- palmitate [extracellular] → palmitate [cytosol]. MAR00216, encoded by SLC27A6 or FABP3 or SLC27A1 or CD36 or SLC27A3 or FABP2 or FABP1 or FABP7 or FABP5 or SLC27A4 or FABP6 or FABP4 or FABP12 or FABP9. PMID 12883891, 12856180, 11023036, 1554704, 18021224, 4553030, 793184, 8725559, 8781017, 12739169. Closed in the default model.
- ATP [cytosol] + H2O [cytosol] + palmitate [cytosol] → ADP [cytosol] + H+ [cytosol] + palmitate [peroxisome] + Pi [cytosol]. ATP-Binding Cassette (ABC) Tcdb:3.A.1.203.3, encoded by ABCD1. PMID 18619829. Closed in the default model.
- palmitate [peroxisome] → palmitate [cytosol]. MAR09678, no gene assigned. Closed in the default model.
- Na+ [extracellular] + palmitate [extracellular] → Na+ [cytosol] + palmitate [cytosol]. MAR08939 (EC 6.2.1.-), encoded by SLC27A6 or SLC27A1 or SLC27A3 or SLC27A4. Closed in the default model.
- ATP [cytosol] + CoA [cytosol] + palmitate [extracellular] → AMP [cytosol] + palmitoyl-CoA [cytosol] + PPi [cytosol]. Transport of Hexadecanoate, encoded by SLC27A4. PMID 10518211, 20086080, 12856180, 26635907. Closed in the default model.
- ATP [cytosol] + H2O [cytosol] + palmitoyl-CoA [cytosol] → ADP [cytosol] + H+ [cytosol] + palmitoyl-CoA [peroxisome] + Pi [cytosol]. MAR03011, encoded by IDH3G or PDZD4 or ABCD1 or SLC6A8 or PNCK or DUSP9 or SSR4 or SRPK3 or BCAP31 or PLXNB3 or L1CAM. PMID 18619829. Closed in the default model.
- palmitoyl-CoA [cytosol] ⇌ palmitoyl-CoA [peroxisome]. Fatty Acid Intracellular Transport, no gene assigned.
- 2 palmitoyl-CoA [cytosol] ⇌ 2 palmitoyl-CoA [endoplasmic reticulum]. Transport of Palmitoyl Coenzyme A, encoded by FABP1. PMID 9555061, 18511927, 9054409, 9082452, 19019918.
- arachidonate [extracellular] + HCO3- [cytosol] + S-glutathionyl-ethacrynic acid [cytosol] → arachidonate [cytosol] + HCO3- [extracellular] + S-glutathionyl-ethacrynic acid [extracellular]. MAR06125, encoded by SLCO1B1. PMID 14579113, 11076396. Closed in the default model.
- arachidonate [extracellular] + Na+ [extracellular] → arachidonate [cytosol] + Na+ [cytosol]. MAR08943 (EC 6.2.1.-), encoded by SLC27A6 or SLC27A1 or SLC27A3 or SLC27A4. Closed in the default model.
- arachidonate [extracellular] + ATP [cytosol] + CoA [cytosol] → AMP [cytosol] + arachidonyl-CoA [cytosol] + PPi [cytosol]. Arachidonate (N-C18:1) Transport by FATP, encoded by SLC27A1 or SLC27A4.
- arachidonyl-CoA [cytosol] + ATP [cytosol] + H2O [cytosol] → ADP [cytosol] + arachidonyl-CoA [peroxisome] + H+ [cytosol] + Pi [cytosol]. MAR03014, encoded by IDH3G or PDZD4 or ABCD1 or SLC6A8 or PNCK or DUSP9 or SSR4 or SRPK3 or BCAP31 or PLXNB3 or L1CAM. PMID 18619829. Closed in the default model.
- arachidonyl-CoA [cytosol] → arachidonyl-CoA [peroxisome]. Fatty Acid Intracellular Transport (EC 2.3.1.21), no gene assigned. Closed in the default model.
- cholate [extracellular] + 2 Na+ [extracellular] → cholate [cytosol] + 2 Na+ [cytosol]. MAR08660, encoded by SLC10A1 or SLC10A2. Closed in the default model.
- cholate [mitochondria] → cholate [cytosol]. MAR01666 (EC 6.2.1.7), encoded by SLC27A5 or SLC27A2. PMID 12543708.
- 5beta-cholestane-3alpha,7alpha-diol [cytosol] → 5beta-cholestane-3alpha,7alpha-diol [mitochondria]. MAR01679, no gene assigned. PMID 12543708. Closed in the default model.
- 3alpha,7alpha-dihydroxy-5beta-cholestanate [cytosol] → 3alpha,7alpha-dihydroxy-5beta-cholestanate [mitochondria]. MAR01694 (EC 2.3.1.176, 2.3.1.16), encoded by ACAA1 or HADHB or MYO5B or ACAA2. PMID 12543708. Closed in the default model.
- 3alpha,7alpha-dihydroxy-5beta-cholestanate [mitochondria] ⇌ 3alpha,7alpha-dihydroxy-5beta-cholestanate [peroxisome]. Lipid, Flip-Flop Intracellular Transport (EC 4.1.1.34), no gene assigned. PMID 12840657.
- 3alpha,7alpha-dihydroxy-5beta-cholestanate [cytosol] ⇌ 3alpha,7alpha-dihydroxy-5beta-cholestanate [endoplasmic reticulum]. MAR01695, no gene assigned. PMID 12543708.
- 3alpha,7alpha-dihydroxy-5beta-cholestanate [cytosol] + ATP [cytosol] + H2O [cytosol] → 3alpha,7alpha-dihydroxy-5beta-cholestanate [peroxisome] + ADP [cytosol] + H+ [cytosol] + Pi [cytosol]. MAR01696, encoded by ABCD3. PMID 17173541.
- 25(R)DHCA-CoA [cytosol] ⇌ 25(R)DHCA-CoA [peroxisome]. MAR01701, no gene assigned. PMID 12543708.
- 25(R)DHCA-CoA [endoplasmic reticulum] + 2 ATP [endoplasmic reticulum] + 2 H2O [endoplasmic reticulum] → 25(R)DHCA-CoA [peroxisome] + 2 ADP [endoplasmic reticulum] + 2 H+ [endoplasmic reticulum] + 2 Pi [endoplasmic reticulum]. MAR01702, no gene assigned. PMID 12543708, 17034878. Closed in the default model.
- chenodeoxycholoyl-CoA [cytosol] ⇌ chenodeoxycholoyl-CoA [peroxisome]. MAR01717, no gene assigned. PMID 10884298, 6469982.
- chenodeoxycholoyl-CoA [cytosol] ⇌ chenodeoxycholoyl-CoA [endoplasmic reticulum]. MAR01725, no gene assigned. PMID 10884298, 6469982.
- 5beta-cholestan-3alpha,7alpha,12alpha,24(S)-tetrol [cytosol] → 5beta-cholestan-3alpha,7alpha,12alpha,24(S)-tetrol [mitochondria]. MAR01744, no gene assigned. PMID 12543708.
- 5beta-cholestan-3alpha,7alpha,24(S)-triol [cytosol] → 5beta-cholestan-3alpha,7alpha,24(S)-triol [mitochondria]. MAR01745, no gene assigned. PMID 12543708.
- tetraHCA [mitochondria] → tetraHCA [cytosol]. MAR01752, no gene assigned. PMID 12543708.
- 3,7,24THCA [mitochondria] → 3,7,24THCA [cytosol]. MAR01753, no gene assigned. PMID 12543708.
- 25(R)TetraHCA-CoA [cytosol] → 25(R)TetraHCA-CoA [peroxisome]. MAR01758, no gene assigned. PMID 12543708.
- 3,7,24THCA-CoA [cytosol] → 3,7,24THCA-CoA [peroxisome]. MAR01759, no gene assigned. PMID 12543708.
- 27-hydroxycholesterol [cytosol] ⇌ 27-hydroxycholesterol [mitochondria]. MAR01764, no gene assigned.
- 5beta-cholestane-3alpha,7alpha,12alpha,26-tetrol [cytosol] → 5beta-cholestane-3alpha,7alpha,12alpha,26-tetrol [mitochondria]. MAR01772, no gene assigned. PMID 12543708. Closed in the default model.
- 5beta-cholestane-3alpha,7alpha,26-triol [cytosol] → 5beta-cholestane-3alpha,7alpha,26-triol [mitochondria]. MAR01774, no gene assigned. PMID 12543708. Closed in the default model.
- chenodiol [cytosol] ⇌ chenodiol [endoplasmic reticulum]. MAR01854, no gene assigned. PMID 15975683.
- 2 ATP [peroxisome] + 2 H2O [peroxisome] + taurocholate [peroxisome] → 2 ADP [peroxisome] + 2 H+ [peroxisome] + 2 Pi [peroxisome] + taurocholate [extracellular]. MAR01857, no gene assigned. PMID 12663868, 14716480, 15209530, 15297262, 1599411, 17416343, 9068608. Closed in the default model.
- Na+ [extracellular] + taurocholate [extracellular] → Na+ [cytosol] + taurocholate [cytosol]. MAR01855, encoded by SLC10A1. PMID 6469982. Closed in the default model.
- taurocholate [extracellular] → taurocholate [cytosol]. Bile Acid Intracellular Transport (EC 6.2.1.5), no gene assigned. Closed in the default model.
- ATP [cytosol] + H2O [cytosol] + taurocholate [extracellular] → ADP [cytosol] + H+ [cytosol] + Pi [cytosol] + taurocholate [cytosol]. Bile Acid Transport by ABCa8, encoded by ABCA8. Closed in the default model.
- 2 ATP [peroxisome] + 2 H2O [peroxisome] + taurochenodeoxycholate [peroxisome] → 2 ADP [peroxisome] + 2 H+ [peroxisome] + 2 Pi [peroxisome] + taurochenodeoxycholate [extracellular]. MAR01861, no gene assigned. PMID 15297262, 17416343. Closed in the default model.
- taurochenodeoxycholate [extracellular] → taurochenodeoxycholate [cytosol]. Bile Acid Intracellular Transport (EC 4.2.1.17), no gene assigned. Closed in the default model.
- NADH [mitochondria] + NADP+ [mitochondria] + H+ [inner mitochondria] → H+ [mitochondria] + NAD+ [mitochondria] + NADPH [mitochondria]. MAR04271 (EC 1.6.1.1, 1.6.1.2), encoded by NNT. PMID 10216162, 12223207.
- 1-acylglycerol-chylomicron pool [extracellular] → 1-acylglycerol-chylomicron pool [cytosol]. MAR00004, no gene assigned. Closed in the default model.
- NEFA blood pool in → 0.0048 (10Z)-heptadecenoic acid + 0.0016 (11Z,14Z)-eicosadienoic acid + 0.0016 (11Z,14Z,17Z)-eicosatrienoic acid + 0.0001 (13Z)-eicosenoic acid + 0.0001 (13Z)-octadecenoic acid + 0.0001 (13Z,16Z)-docosadienoic acid + 0.0001 (4Z,7Z,10Z,13Z,16Z)-DPA + 0.0001 (6Z,9Z)-octadecadienoic acid + 0.0001 (6Z,9Z,12Z,15Z,18Z)-TPA + 0.0001 (6Z,9Z,12Z,15Z,18Z,21Z)-THA + 0.0001 (7Z)-octadecenoic acid + 0.0001 (7Z)-tetradecenoic acid + 0.0001 (9E)-tetradecenoic acid + 0.0001 (9Z,12Z,15Z,18Z)-TTA + 0.0001 (9Z,12Z,15Z,18Z,21Z)-TPA + 0.0001 10,13,16,19-docosatetraenoic acid + 0.0001 10,13,16-docosatriynoic acid + 0.0001 12,15,18,21-tetracosatetraenoic acid + 0.0001 13,16,19-docosatrienoic acid + 0.0001 7-palmitoleic acid + 0.0001 8,11-eicosadienoic acid + 0.0001 9-eicosenoic acid + 0.0001 9-heptadecylenic acid + 0.0017 adrenic acid + 0.0137 arachidonate + 0.0007 behenic acid + 0.0005 cerotic acid + 0.0001 cis-cetoleic acid + 0.0002 cis-erucic acid + 0.0001 cis-gondoic acid + 0.0001 cis-vaccenic acid + 0.0046 DHA + 0.0025 dihomo-gamma-linolenate + 0.0019 DPA + 0.0011 eicosanoate + 0.0001 elaidate + 0.002 EPA + 0.0048 gamma-linolenate + 0.0001 henicosanoic acid + 0.0034 lauric acid + 0.0012 lignocerate + 0.071 linoleate + 0.0005 linolenate + 0.0056 margaric acid + 0.0005 mead acid + 0.0283 myristic acid + 0.0003 nervonic acid + 0.0001 nonadecylic acid + 0.3746 oleate + 0.0001 omega-3-arachidonic acid + 0.2949 palmitate + 0.0686 palmitolate + 0.003 pentadecylic acid + 0.0001 physeteric acid + 0.1031 stearate + 0.0001 stearidonic acid + 0.0002 tricosanoic acid + 0.0001 tridecylic acid + 0.0001 ximenic acid in the extracellular. MAR00015, no gene assigned. Closed in the default model.

Subsystem: Transport reactions